One subsystem of AGORA2 Lactobacillus iners SPIN 1401G, a genome-scale metabolic model of Lactobacillus iners SPIN 1401G, version 2.01: 19 reactions and 1 gene.
Reactions are grouped by the subsystem they have in other AGORA2 strains.

1. Beta-galactosidase, mucin-type O-glycans, extracellular, EC 3.2.1.23
   F1alpha + H2O => Core 6 + D-Galactose  (extracellular)

2. N-acetylglucosaminidase, mucin-type O-glycans, extracellular, EC 3.2.1.49
   Core 6 + H2O => Tn antigen + N-acetyl-D-glucosamine  (extracellular)

3. N-acetylgalactosaminidase, mucin-type O-glycans, extracellular, EC 3.2.1.49
   Tn antigen + H2O => protein-linked serine or threonine residue (O-glycosylation site) + N-acetyl-D-galactosamine  (extracellular)

4. Beta-galactosidase, mucin-type O-glycans, extracellular, EC 3.2.1.23
   Core 8 + H2O => Tn antigen + D-Galactose  (extracellular)

5. N-acetylgalactosaminidase, mucin-type O-glycans, extracellular, EC 3.2.1.49
   Core 5 + H2O => Tn antigen + N-acetyl-D-galactosamine  (extracellular)

6. N-acetylgalactosaminidase, mucin-type O-glycans, extracellular, EC 3.2.1.49
   Core 7 + H2O => Tn antigen + N-acetyl-D-galactosamine  (extracellular)

7. GD1b synthase
   CMP-N-acetyl-beta-neuraminate(2-) + ganglioside GM1 <=> CMP + GD1b + H+  (cytoplasm)
   Genes: HMPREF9210_RS01185

8. GD2 synthase
   N-Acetyl-D-galactosaminyl-1,4-beta-N-acetylneuraminyl-2,3-alpha-D- galactosyl-1,4-beta-D-glucosylceramide + CMP-N-acetyl-beta-neuraminate(2-) <=> CMP + GD2 + H+  (cytoplasm)
   Genes: HMPREF9210_RS01185

9. N-acetylglucosaminidase, mucin-type O-glycans, extracellular, EC 3.2.1.49
   GlcNAc-alpha-1,4-Core 2 + H2O => N-acetyl-D-glucosamine + Core 2  (extracellular)

10. N-acetylglucosaminidase, mucin-type O-glycans, extracellular, EC 3.2.1.49
   Core 2 + H2O => T antigen (core 1) + N-acetyl-D-glucosamine  (extracellular)

11. Beta-galactosidase, mucin-type O-glycans, extracellular, EC 3.2.1.23
   T antigen (core 1) + H2O => Tn antigen + D-Galactose  (extracellular)

12. N-acetylglucosaminidase, mucin-type O-glycans, extracellular, EC 3.2.1.49
   GlcNAc-alpha-1,4-Core 1 + H2O => T antigen (core 1) + N-acetyl-D-glucosamine  (extracellular)

13. N-acetylglucosaminidase, mucin-type O-glycans, extracellular, EC 3.2.1.49
   Core 4 + H2O => N-acetyl-D-glucosamine + Core 3  (extracellular)

14. N-acetylglucosaminidase, mucin-type O-glycans, extracellular, EC 3.2.1.49
   Core 3 + H2O => Tn antigen + N-acetyl-D-glucosamine  (extracellular)

15. GQ1 synthase
   CMP-N-acetyl-beta-neuraminate(2-) + GT1a <=> CMP + GQ1 + H+  (cytoplasm)
   Genes: HMPREF9210_RS01185

16. GT1b synthase
   CMP-N-acetyl-beta-neuraminate(2-) + N-acetylneuraminosyl-D-galactosyl-N-acetyl-D-galactosaminyl-(N-acetylneuraminosyl)-D-galactosyl-D-glucosylceramide dianion <=> CMP + GT1b + H+  (cytoplasm)
   Genes: HMPREF9210_RS01185

17. Sialidase, mucin-type O-glycans, extracellular, EC 3.2.1.18
   H2O + sialyl-Tn antigen => Tn antigen + N-acetylneuraminate  (extracellular)

18. Sialidase, mucin-type O-glycans, extracellular, EC 3.2.1.18
   disialyl-T antigen + H2O => N-acetylneuraminate + sialyl-T antigen  (extracellular)

19. Sialidase, mucin-type O-glycans, extracellular, EC 3.2.1.18
   H2O + sialyl-T antigen => T antigen (core 1) + N-acetylneuraminate  (extracellular)

Subsystem: O-glycan degradation